A KEGG organism pathway
Organism: Pseudomonas putida GB-1 (Prokaryotes > Bacteria > other Gammaproteobacteria > Pseudomonas)
Projected from a reference pathway through KEGG orthologs, so not all of it need apply to this organism.

Reaction sequence 1:
1. D-Glucose 1-phosphate => dTDP-glucose. dTTP + D-Glucose 1-phosphate <=> Diphosphate + dTDP-glucose (R02328, EC 2.7.7.24). Catalysed by glucose-1-phosphate thymidylyltransferase: PputGB1_1382.
2. dTDP-glucose => dTDP-4-oxo-6-deoxy-D-glucose. dTDP-glucose <=> dTDP-4-oxo-6-deoxy-D-glucose + H2O (R06513, EC 4.2.1.46). Catalysed by dTDP-glucose 4,6-dehydratase: PputGB1_1380.
3. dTDP-4-oxo-6-deoxy-D-glucose <=> dTDP-4-dehydro-beta-L-rhamnose (R06514, EC 5.1.3.13). Catalysed by dTDP-4-dehydrorhamnose 3,5-epimerase: PputGB1_0290.
4. dTDP-4-dehydro-beta-L-rhamnose => dTDP-L-rhamnose. dTDP-L-rhamnose + NADP+ <=> dTDP-4-dehydro-beta-L-rhamnose + NADPH + H+ (R02777, EC 1.1.1.133). Catalysed by dTDP-4-dehydrorhamnose reductase: PputGB1_0545, PputGB1_1381.

Further reactions:
  D-Glucose 1-phosphate <=> D-Glucose 6-phosphate (R08639, EC 5.4.2.2). Catalysed by phosphoglucomutase: PputGB1_2336; phosphomannomutase / phosphoglucomutase: PputGB1_5338.
  1D-myo-Inositol 3-phosphate => myo-Inositol. 1D-myo-Inositol 3-phosphate + H2O <=> myo-Inositol + Orthophosphate (R01187, EC 3.1.3.25). Catalysed by myo-inositol-1(or 4)-monophosphatase: PputGB1_0881.
  D-Glucose => D-Glucose 6-phosphate. ATP + D-Glucose <=> ADP + D-Glucose 6-phosphate (R00299, EC 2.7.1.2). Catalysed by glucokinase: PputGB1_1010.

This pathway is Streptomycin biosynthesis - Pseudomonas putida GB-1.
KEGG pathway ppg00521
Class: Metabolism > Biosynthesis of other secondary metabolites

Modules complete in this genome:
  dTDP-L-Rha biosynthesis, Glc-1P => dTDP-L-Rha (M00793)
